Lactobacillus_casei_DSM_20011_=_JCM_1134_SEED_model (KayMug04/lcaseidsm20011-): Geraniol degradation
Organism: Lacticaseibacillus casei DSM 20011 = JCM 1134 = ATCC 393
3 reactions and 1 gene.
The model file names no subsystems; reactions are grouped by the subsystem or pathway that their identifiers have in BiGG, VMH, KEGG or MetaCyc, so a group may be only a fragment of its pathway.

- H2O + NAD + Geranial <-> NADH + 2 H+ + Geranic acid in the cytosol_0. rxn07875 (EC 1.2.1.-, 1.2.1.86), encoded by fig|1423732.4.peg.1925.
- H2O + NAD + (R)-(+)-Citronellal <-> NADH + 2 H+ + Citronellate in the cytosol_0. rxn07876 (EC 1.2.1.-), encoded by fig|1423732.4.peg.1925.
- H2O + NAD + (S)-(-)-Citronellal <-> NADH + 2 H+ + Citronellate in the cytosol_0. rxn07885 (EC 1.2.1.-), encoded by fig|1423732.4.peg.1925.